One subsystem of Lactobacillus crispatus strain UMNLC4 (Tjmoutinho/Lactobacillus), a genome-scale metabolic model of Lactobacillus crispatus: 8 reactions and 5 genes.
The model file names no subsystems; reactions are grouped by the subsystem or pathway that their identifiers have in BiGG, VMH, KEGG or MetaCyc, so a group may be only a fragment of its pathway.

- NADP + 5-10-Methylenetetrahydrofolate ⇌ NADPH + 5-10-Methenyltetrahydrofolate in the cytosol. 5,10-methylenetetrahydrofolate:NADP+ oxidoreductase (EC 1.5.1.5), encoded by 47770__SBML_DOTESBML_DOT__peg_._1085 and 47770__SBML_DOTESBML_DOT__peg_._1085.
- H2O + 5-10-Methenyltetrahydrofolate ⇌ H+ + 10-Formyltetrahydrofolate in the cytosol. 5,10-Methenyltetrahydrofolate 5-hydrolase(decyclizing) (EC 3.5.4.9), encoded by 47770__SBML_DOTESBML_DOT__peg_._1521 or (47770__SBML_DOTESBML_DOT__peg_._1085 and 47770__SBML_DOTESBML_DOT__peg_._1085).
- ATP + Formate + Tetrahydrofolate ⇌ ADP + Phosphate + 10-Formyltetrahydrofolate in the cytosol. Formate:tetrahydrofolate ligase (ADP-forming) (EC 6.3.4.3), encoded by 47770__SBML_DOTESBML_DOT__peg_._1521.
- L-Glutamate + 5-Formyltetrahydrofolate ⇌ H+ + Tetrahydrofolate + N-Formyl-L-glutamate in the cytosol. 5-Formyltetrahydrofolate:L-glutamate N-formiminotransferase (EC 2.1.2.5), encoded by 47770__SBML_DOTESBML_DOT__peg_._1075.
- NADP + Tetrahydrofolate ⇌ NADPH + H+ + Dihydrofolate in the cytosol. 5,6,7,8-Tetrahydrofolate:NADP+ oxidoreductase (EC 1.5.1.3), encoded by 47770__SBML_DOTESBML_DOT__peg_._581.
- NADP + Dihydrofolate ⇌ NADPH + H+ + Folate in the cytosol. Dihydrofolate:NADP+ oxidoreductase (EC 1.5.1.3), encoded by 47770__SBML_DOTESBML_DOT__peg_._581.
- ATP + 5-Formyltetrahydrofolate → ADP + Phosphate + 5-10-Methenyltetrahydrofolate in the cytosol. 5-Formyltetrahydrofolate cyclo-ligase (ADP-forming) (EC 6.3.3.2), encoded by 47770__SBML_DOTESBML_DOT__peg_._1834.
- NADH + H+ + 5-10-Methylenetetrahydrofolate → NAD + 5-Methyltetrahydrofolate in the cytosol. 5-methyltetrahydrofolate:NAD+ oxidoreductase (EC 1.5.1.20), no gene assigned.

Subsystem: One carbon pool by folate